A KEGG organism pathway
Organism: Acidithiobacillus caldus SM-1 (Prokaryotes > Bacteria > other Pseudomonadota > Acidithiobacillus)
The steps and any description are KEGG's general ones. This genome's genes are matched to them by orthology.

## Reactions
- L-Glutamate => L-Glutamyl 5-phosphate. ATP + L-Glutamate <=> ADP + L-Glutamyl 5-phosphate (R00239, EC 2.7.2.11). Catalysed by glutamate 5-kinase: Atc_0142, Atc_1715, Atc_2700.
- L-Glutamyl 5-phosphate => L-Glutamate 5-semialdehyde. L-Glutamate 5-semialdehyde + Orthophosphate + NADP+ <=> L-Glutamyl 5-phosphate + NADPH + H+ (R03313, EC 1.2.1.41). Catalysed by glutamate-5-semialdehyde dehydrogenase: Atc_0418.

The pathway described above: Carbapenem biosynthesis - Acidithiobacillus caldus SM-1
KEGG pathway acu00332
Class: Metabolism > Biosynthesis of other secondary metabolites

Carbapenems are broad-spectrum beta-lactam antibiotics, which are often considered as the antibiotics of last resort. A naturally occurring carbapenem, thienamycin, was first discovered in Streptomyces cattleya. This diagram shows how a simple carbapenem, carbapenem-3-carboxylate, is synthesized from malonyl-CoA and pyrroline-5-carboxylate. For structurally complex carbapenems, such as thienamycin, olivanic acid, epi-thienamycin and carbapenems of the OA-6129 group, uncertainty remains about the mechanism and timing for the inversion of the C-5 carbapenam bridgehead, the desaturation of the C-2/C-3 bond and the attachment of the C-2 and C-6 side chains.
